AGORA2 Streptococcus mutans NLML4: Sulfur metabolism
Organism: Streptococcus mutans NLML4
7 reactions and 10 genes.

1. S-Alkyl-L-cysteine S-oxide alkyl-sulfenate-lyase (ACOASL)
   S-Alkyl-L-cysteine S-oxide ⇌ 2-aminoacrylic acid + Alkyl sulfenate  (cytosol)
   Genes: SMU69_RS03425 or WP_032498869.1

2. thiol-containing-reductant:hydroperoxide oxidoreductase (H2O2OR)
   2 Aryl thiol + Hydroperoxide ⇌ Water + alcohol + Oxidized thiol-containing reductant (R-S-S-R)  (cytosol)
   Genes: WP_002277557.1

3. 2-mercaptoethanesulfonate,acetoacetate:NADP+ oxidoreductase (MESAAOR)
   Acetoacetate + Coenzyme M + Nicotinamide adenine dinucleotide phosphate ⇌ Carbon dioxide + Nicotinamide adenine dinucleotide phosphate - reduced + 2-(2-Oxopropylthio)ethanesulfonate  (cytosol)
   Genes: trxB [WP_002265673.1]

4. S-Methyl-3-phospho-1-thio-D-glycerate phosphohydrolase (MPTGPH)
   Water + S-Methyl-3-phospho-1-thio-D-glycerate ⇌ proton + S-Methyl-1-thio-D-glycerate + hydrogenphosphate  (cytosol)
   Genes: SMU69_RS06025 or WP_002277704.1

5. Thioredoxin reductase (EC 1.8.1.9) (TRDRr)
   proton + Nicotinamide adenine dinucleotide phosphate - reduced + Oxidized thioredoxin ⇌ Nicotinamide adenine dinucleotide phosphate + Reduced thioredoxin  (cytosol)
   Genes: SMU69_RS04930 or SMU69_RS06565
   MetaNetX MNXR84310

6. Thiosulfate thiol sulfurtransferase (TSULST)
   2 Reduced glutathione + thiosulfate(2-) ⇌ Oxidized glutathione + Hydrogen sulfide + Sulfite  (cytosol)
   Genes: SMU69_RS07275 or WP_002265028.1
   MetaNetX MNXR84885

7. Hydrogen sulfide oxidation (H2SO)
   Hydrogen sulfide + 2 O2 → 2 proton + sulfate  (cytosol)